model_carveme (Halo-GEM): Pentose phosphate pathway
Organism: an organism that the file does not name
11 reactions and 9 genes.
The model file names no subsystems; reactions are grouped by the subsystem or pathway that their identifiers have in BiGG, VMH, KEGG or MetaCyc, so a group may be only a fragment of its pathway.

- D-Glucose 6-phosphate + Nicotinamide adenine dinucleotide phosphate <-> 6-phospho-D-glucono-1,5-lactone + H+ + Nicotinamide adenine dinucleotide phosphate - reduced in the cytosol. Glucose 6-phosphate dehydrogenase (EC 1.1.1.49), encoded by G_g3427.
- 6-phospho-D-glucono-1,5-lactone + H2O -> 6-Phospho-D-gluconate + H+ in the cytosol. 6-phosphogluconolactonase (EC 3.1.1.31), encoded by G_g3428.
- 6-Phospho-D-gluconate -> 2-Dehydro-3-deoxy-D-gluconate 6-phosphate + H2O in the cytosol. 6-phosphogluconate dehydratase (EC 4.2.1.12), encoded by G_g3434.
- 2-Dehydro-3-deoxy-D-gluconate 6-phosphate -> Glyceraldehyde 3-phosphate + Pyruvate in the cytosol. 2-dehydro-3-deoxy-phosphogluconate aldolase (EC 4.1.2.55), encoded by G_g3429.
- Glyceraldehyde 3-phosphate + Sedoheptulose 7-phosphate <-> D-Erythrose 4-phosphate + D-Fructose 6-phosphate in the cytosol. Transaldolase (EC 2.2.1.2), encoded by G_g3263.
- D-Erythrose 4-phosphate + D-Xylulose 5-phosphate <-> D-Fructose 6-phosphate + Glyceraldehyde 3-phosphate in the cytosol. Transketolase (EC 2.2.1.1), encoded by G_g1982.
- Alpha-D-Ribose 5-phosphate + D-Xylulose 5-phosphate <-> Glyceraldehyde 3-phosphate + Sedoheptulose 7-phosphate in the cytosol. Transketolase (EC 2.2.1.1), encoded by G_g1982.
- D-Glucose 6-phosphate <-> Beta D glucose 6 phosphate in the cytosol. Glucose 6 phosphate isomerase (EC 5.3.1.9), encoded by G_g0457.
- Nicotinamide adenine dinucleotide phosphate + Beta D glucose 6 phosphate -> 6-phospho-D-glucono-1,5-lactone + H+ + Nicotinamide adenine dinucleotide phosphate - reduced in the cytosol. Beta-D-Glucose-6-phosphate NADP+ 1-oxoreductase (EC 1.1.1.49), encoded by G_g3427.
- Alpha-D-Ribose 5-phosphate <-> D-Ribulose 5-phosphate in the cytosol. Ribose-5-phosphate isomerase (EC 5.3.1.6), encoded by G_g1947.
- D-Ribulose 5-phosphate <-> D-Xylulose 5-phosphate in the cytosol. Ribulose 5-phosphate 3-epimerase (EC 5.1.3.1), encoded by G_g3197.

Genes: G_g3429, G_g3434, G_g3427, G_g0457, G_g3428, G_g3197, G_g1947, G_g3263, G_g1982